1549812.0 (lanl/friendlyNets), a genome-scale metabolic model of Massilia sp. BSC265: subsystems with one or two reactions
The model file names no subsystems; reactions are grouped by the subsystem or pathway that their identifiers have in BiGG, VMH, KEGG or MetaCyc, so a group may be only a fragment of its pathway.

Biosynthesis of siderophore group nonribosomal peptides
- H2O + Isochorismate => Pyruvate + 2,3-Dihydroxy-2,3-dihydrobenzoate in the cytosol. Isochorismate pyruvate-hydrolase (EC 3.3.2.1), encoded by KFI08865.1.

glycerol-3-phosphate to cytochrome bo oxidase electron transfer
- Glycerol-3-phosphate + Ubiquinone-8 => Glycerone-phosphate + Ubiquinol-8 in the cytosol. sn-glycerol 3-phosphate:ubiquinone-8 oxidoreductase (EC 1.1.5.3, 1.1.99.5), encoded by KFI08148.1.
- Glycerol-3-phosphate + 2-Demethylmenaquinone 8 => Glycerone-phosphate + 2-Demethylmenaquinol 8 in the cytosol. anaerobic glycerol-3-phosphate dehydrogenase (EC 1.1.5.3, 1.1.99.5), encoded by KFI08148.1.

superpathway of (Kdo)2-lipid A biosynthesis
- D-Arabinose5-phosphate <=> D-Ribulose5-phosphate in the cytosol. D-arabinose-5-phosphate aldose-ketose-isomerase (EC 5.3.1.13), encoded by KFI08006.1.

(aminomethyl)phosphonate degradation
- H2O + PPi => 2 Phosphate + H+ in the cytosol. diphosphate phosphohydrolase (EC 3.6.1.1), encoded by KFI06480.1.

Lipid A-core biosynthesis (E. coli K-12)
- kdo2-lipid a + ADP-L-glycero-D-manno-heptose + 3 H+ <=> heptosyl-kdo2-lipidA + ADP in the cytosol. heptosyltransferase I (LPS core synthesis) (EC 2.4.-.-), encoded by KFI06263.1.
- ADP-L-glycero-D-manno-heptose + heptosyl-kdo2-lipidA <=> heptosyl-heptosyl-kdo2-lipidA + ADP in the cytosol. heptosyltransferase II (LPS core synthesis) (EC 2.-.-.-), encoded by KFI05427.1 or KFI09008.1.

Inositol phosphate metabolism
- Inositol 1-phosphate + H2O => L-Inositol + Phosphate in the cytosol. 1D-myo-Inositol 1-phosphate phosphohydrolase (EC 3.1.3.25), encoded by KFI06440.1.
- Inositol 4-phosphate + H2O => Phosphate + L-Inositol in the cytosol. 1D-myo-Inositol 4-phosphate phosphohydrolase (EC 3.1.3.25), encoded by KFI06440.1.

poly(ribitol phosphate) wall teichoic acid biosynthesis I (B. subtilis)
- UDP-N-acetyl-D-mannosamine + Undecaprenyl diphospho N-acetyl-glucosamine <=> N-Acetyl-beta-D-mannosaminyl-1,4-N-acetyl-D- glucosaminyldiphosphoundecaprenol + UDP in the cytosol. UDP-N-acetyl-D-mannosamine:N-acetyl-beta-D-glucosaminyldiphosphoundecaprenol beta-1,4-N-acetylmannosaminyltransferase (EC 2.4.1.187), encoded by KFI05593.1.

Cyanoamino acid metabolism
- L-3-Cyanoalanine + L-Glutamate <=> gamma-Glutamyl-beta-cyanoalanine + H2O in the cytosol. (5-Glutamyl)-peptide:amino-acid 5-glutamyltransferase (EC 2.3.2.2), encoded by KFI05570.1 or KFI07108.1.

L-lysine biosynthesis I
- L-Aspartate4-semialdehyde + Pyruvate => Dihydrodipicolinate + 2 H2O + H+ in the cytosol. L-Aspartate-4-semialdehyde hydro-lyase (adding pyruvate and cyclizing) (EC 4.2.1.52), encoded by KFI06901.1.

Carbon fixation in photosynthetic organisms
- Sedoheptulose 1,7-bisphosphate <=> D-Erythrose4-phosphate + Glycerone-phosphate in the cytosol. Sedoheptulose 1,7-bisphosphate D-glyceraldehyde-3-phosphate-lyase (EC 4.1.2.-, 4.1.2.13), encoded by KFI06019.1.
- D-fructose-6-phosphate + Glyceraldehyde3-phosphate <=> D-Xylulose5-phosphate + D-Erythrose4-phosphate in the cytosol. D-Fructose 6-phosphate:D-glyceraldehyde-3-phosphate glycolaldehyde transferase (EC 2.2.1.1), encoded by KFI07272.1.

1,3-propanediol biosynthesis (engineered)
- D-Glucose [extracellular space] + H+ [extracellular space] <=> D-Glucose [cytosol] + H+ [cytosol]. D-glucose transport in via proton symport, encoded by KFI06088.1 or KFI05094.1.

superoxide radicals degradation
- O2 + H2O2 => 2 O2- + 2 H+ in the cytosol. Superoxide:superoxide oxidoreductase (EC 1.15.1.1), encoded by KFI05560.1 or KFI08462.1.

Aminoacyl-tRNA biosynthesis
- tRNA(Pro) + ATP + L-Proline => L-Prolyl-tRNA(Pro) + PPi + AMP + 2 H+ in the cytosol. L-Proline:tRNA(Pro) ligase (AMP-forming) (EC 6.1.1.15), encoded by KFI05888.1.

Taurine and hypotaurine metabolism
- Phosphate + Acetyl-CoA <=> Acetylphosphate + CoA in the cytosol. acetyl-CoA:phosphate acetyltransferase (EC 2.3.1.8), encoded by KFI08505.1.

rubber biosynthesis
- Isopentenyldiphosphate + Farnesyldiphosphate => trans,trans,cis-Geranylgeranyl diphosphate + PPi + H+ in the cytosol. Farnesyl diphosphate:Isopentenyl diphosphate farnesyl cistransferase (EC 2.5.1.-), encoded by KFI08269.1.

glycerol degradation V
- Glycerone + Phosphoenolpyruvate <=> Pyruvate + Glycerone-phosphate in the cytosol. Phosphoenolpyruvate:glycerone phosphotransferase (EC 2.7.1.121), encoded by KFI07296.1.

formaldehyde oxidation II (glutathione-dependent)
- NADP + S-(Hydroxymethyl)glutathione <=> NADPH + H+ + S-Formylglutathione in the cytosol. S-(hydroxymethyl)glutathione:NADP+ oxidoreductase (EC 1.1.1.284), encoded by KFI07390.1.

ATP biosynthesis
- ADP [cytosol] + Phosphate [cytosol] + 4 H+ [extracellular space] <=> H2O [cytosol] + ATP [cytosol] + 3 H+ [cytosol]. F(1)-ATPase (EC 3.6.3.14, 7.1.2.2), encoded by (KFI05227.1 and KFI05224.1 and KFI05231.1 and KFI05225.1 and KFI05223.1 and KFI05226.1) or KFI05228.1 or KFI05229.1 or KFI05230.1.

Geraniol degradation
- 3-Hydroxy-3-(4-methylpent-3-en-1-yl)glutaryl-CoA <=> 7-Methyl-3-oxo-6-octenoyl-CoA + Acetate in the cytosol. 3-hydroxy-3-(4-methylpent-3-en-1-yl)glutaryl-CoA acetate-lyase (7-methyl-3-oxooct-6-enoyl-CoA-forming) (EC 4.1.3.26, 4.1.3.4), encoded by KFI05305.1.

adenosylcobalamin biosynthesis II (aerobic)
- S-Adenosyl-L-methionine + UroporphyrinogenIII <=> Precorrin 1 + S-Adenosyl-homocysteine + H+ in the cytosol. S-adenosyl-L-methionine:uroporphyrinogen-III C-methyltransferase (EC 2.1.1.107), encoded by KFI08679.1.
- S-Adenosyl-L-methionine + Precorrin 1 <=> Precorrin 2 + S-Adenosyl-homocysteine in the cytosol. S-adenosyl-L-methionine:precorrin-1 C-methyltransferase (EC 2.1.1.107), encoded by KFI08679.1.

Butanoate metabolism
- D-Malate + NAD => NADH + CO2 + Pyruvate in the cytosol. (R)-Malate:NAD+ oxidoreductase (decarboxylating) (EC 1.1.1.83), encoded by KFI05552.1.
- ATP + CoA + Acetoacetate => PPi + AMP + H+ + Acetoacetyl-CoA in the cytosol. Acetoacetate:CoA ligase (AMP-forming) (EC 6.2.1.16), encoded by KFI06188.1 or KFI05148.1 or KFI06189.1 or KFI08572.1.

D-Alanine metabolism
- L-Alanine <=> D-Alanine in the cytosol. alanine racemase (EC 5.1.1.1), encoded by KFI07154.1 or KFI05751.1 or KFI06945.1.
- ATP + 2 D-Alanine => ADP + Phosphate + H+ + Ala-Ala in the cytosol. D-AlanineD-Alanine ligase (ADP-forming) (EC 6.3.2.4), encoded by KFI07142.1.

superpathway of methylglyoxal degradation
- D-Lactate + Ubiquinone-8 => Pyruvate + Ubiquinol-8 in the cytosol. D-lactate dehydrogenase (EC 1.1.-.-, 1.1.2.4, 1.1.5.-), encoded by KFI07682.1.

aerobic respiration I (cytochrome c)
- NADH + H+ + Ubiquinone-8 => NAD + Ubiquinol-8 in the cytosol. dihydronicotinamide adenine dinucleotide-coenzyme Q reductase (EC 1.6.5.2, 1.6.5.3, 1.6.5.9), encoded by KFI06656.1 or KFI08088.1 or KFI08553.1 or KFI06966.1 or KFI05639.1.
- Succinate + Ubiquinone-8 <=> Fumarate + Ubiquinol-8 in the cytosol. fumarate reductase complex (i.e. FRD, involved in anaerobic respiration, repressed in aerobic respiration) (EC 1.3.5.1, 1.3.99.1), encoded by (KFI06796.1 and KFI06797.1) or KFI06794.1 or KFI06795.1.

vancomycin resistance I
- Ala-Ala + H2O <=> 2 D-Alanine in the cytosol. D-Ala-D-Ala dipeptidase (EC 3.4.13.22, 3.4.17.14), encoded by KFI05323.1.

ophiobolin F biosynthesis
- Isopentenyldiphosphate + Geranylgeranyl diphosphate => pendp + PPi + H+ in the cytosol. geranylgeranyl-diphosphate:isopentenyl-diphosphate transtransferase (EC 2.5.1.81), encoded by KFI07240.1.

enterobacterial common antigen biosynthesis
- UDP-N-acetylglucosamine + Undecaprenylphosphate <=> UMP + Undecaprenyl diphospho N-acetyl-glucosamine in the cytosol. UDP-N-acetyl-D-glucosamine:undecaprenyl-phosphate N-acetyl-D-glucosamine phosphotransferase (EC 2.7.8.33), encoded by KFI06266.1.

Selenocompound metabolism
- Selenide + H2O + ATP => Selenophosphate + Phosphate + AMP + 2 H+ in the cytosol. ATP:selenide, water phosphotransferase (EC 2.7.9.3), encoded by KFI05763.1.

long-chain fatty acid activation
- ATP + CoA + ocdca => PPi + AMP + H+ + strcoa in the cytosol. acyl-coenzyme A ligase (EC 6.2.1.3), encoded by KFI06188.1 or KFI05148.1 or KFI06189.1 or KFI08572.1.
- Myristic acid + ATP + CoA => PPi + AMP + H+ + Myristoyl-CoA in the cytosol. acyl-coenzyme A ligase (EC 6.2.1.3), encoded by KFI06188.1 or KFI05148.1 or KFI06189.1 or KFI08572.1.

Carbon fixation pathways in prokaryotes
- Fumarate + FADH2 => FAD + Succinate + H+ in the cytosol. Succinate:(acceptor) oxidoreductase (EC 1.3.99.1), encoded by KFI06797.1 or KFI06796.1.

Caprolactam degradation
- 2-Oxepanone + H2O <=> 6-Hydroxyhexanoate + H+ in the cytosol. epsilon-Caprolactone lactonohydrolase (EC 3.1.1.-, 3.1.1.17), encoded by KFI06991.1 or KFI08121.1 or KFI05994.1 or KFI08388.1.

Aminobenzoate degradation
- 4-Nitrophenyl phosphate + H2O => PNP + Phosphate in the cytosol. 4-Nitrophenyl phosphate phosphohydrolase (EC 3.1.3.1, 3.1.3.2, 3.1.3.41), encoded by KFI05599.1 or KFI05390.1 or KFI08862.1 or KFI05886.1 or KFI07438.1 or KFI08680.1 or KFI08583.1 or KFI05885.1.

superpathway of histidine, purine, and pyrimidine biosynthesis
- S-Dihydroorotate + Ubiquinone-8 => Orotate + Ubiquinol-8 in the cytosol. (S)-dihydroorotate:quinone oxidoreductase (EC 1.3.3.1, 1.3.5.2), encoded by KFI08826.1.

9-decynoate biosynthesis
- Decanoate + ATP + ACP => PPi + AMP + H+ + Decanoyl-ACP in the cytosol. acyl-[acyl-carrier-protein] synthetase  (n-C10:0) (EC 6.2.1.20), encoded by KFI08178.1 or KFI08987.1 or KFI08432.1 or KFI05155.1 or KFI08179.1 or KFI06821.1.

sedoheptulose bisphosphate bypass
- ATP + Sedoheptulose7-phosphate => ADP + H+ + Sedoheptulose 1,7-bisphosphate in the cytosol. ATP:Sedoheptulose 7-phosphate 1-phosphotransferase (EC 2.7.1.11), encoded by KFI08288.1.

superpathway of purine nucleotides de novo biosynthesis II
- ATP + Formate + GAR => ADP + Phosphate + H+ + N-Formyl-GAR in the cytosol. glycinamide ribonucleotide transformylase (EC 2.1.2.-), encoded by KFI06720.1.

pentose phosphate pathway (oxidative branch) I
- NADP + D-glucose-6-phosphate <=> 6-phospho-D-glucono-1-5-lactone + NADPH + H+ in the cytosol. D-glucose-6-phosphate:NADP+ 1-oxidoreductase (EC 1.1.1.363, 1.1.1.49), encoded by KFI07507.1 or KFI06992.1.

aminopropanol phosphate biosynthesis II
- H+ + L-2-Amino-acetoacetate => Aminoacetone + CO2 in the cytosol. L-2-amino-3-oxobutanoate decarboxylation (spontaneous), encoded by KFI08623.1.

superpathway of fucose and rhamnose degradation
- alpha-L-Rhamnose <=> beta-L-Rhamnose in the cytosol. RXN0-5306 (EC 5.1.3.-, 5.1.3.32), encoded by KFI05807.1.

thiamine diphosphate biosynthesis I (E. coli)
- (2R,5Z)-4-methyl-5-[2-(phosphonatooxy)ethylidene]-2,5-dihydro-1,3-thiazole-2-carboxylate + 2 H+ + 4-Amino-2-methyl-5-diphosphomethylpyrimidine => CO2 + PPi + Thiamine phosphate in the cytosol. thiamin phosphate synthase (EC 2.5.1.3), encoded by KFI07384.1.

thiazole biosynthesis II (aerobic bacteria)
- Adenylated-ThiS-Proteins + PPi => ATP + C-terminal Gly-Gly residue in the cytosol. ATP:[ThiS] adenylyltransferase (EC 2.7.7.73, 2.7.7.M15), encoded by KFI06080.1.
- 2 H2O + H+ + (2R,5Z)-4-methyl-5-[2-(phosphonatooxy)ethylidene]-2,5-dihydro-1,3-thiazole-2-carboxylate + C-terminal Gly-Gly residue => Iminoglycine + C-terminal Gly-NH-CH(2)-C(O)SH residue + 1-deoxy-D-xylulose5-phosphate in the cytosol. thiazole synthase (EC 2.8.1.10), encoded by KFI07382.1.

cytidylyl molybdenum cofactor biosynthesis
- CTP + Mo-molybdopterin <=> MCD + PPi in the cytosol. molybdenum cofactor cytidylyltransferase (EC 2.7.7.76), encoded by KFI09063.1.

prenylated FMNH2 biosynthesis
- FMNH2 + DMAP <=> 3,3,4,5-tetramethyl-7-[(2S,3S,4R)-2,3,4-trihydroxy-5-(phosphonatooxy)pentyl]-2,3-dihydro-1H,7H-naphtho[1,8-fg]pteridine-9,11(8H,10H)-dione + Phosphate in the cytosol. rxn46694_c0 (EC 2.5.1.129), encoded by KFI05339.1.

biotin biosynthesis II
- L-Lysine + 8-Amino-7-oxononanoate <=> Allysine + 7-8-Diaminononanoate in the cytosol. L-lysine:8-amino-7-oxononanoate aminotransferase (EC 2.6.1.105), encoded by KFI05311.1.

pyruvate fermentation to acetate and lactate I
- NAD + CoA + Pyruvate => NADH + CO2 + Acetyl-CoA in the cytosol. pyruvate:NAD+ 2-oxidoreductase (CoA-acetylating) (EC 1.2.1.-, 1.2.1.M10, 1.2.4.1), encoded by KFI08879.1 or KFI08877.1 or KFI08878.1 or KFI05383.1.

bis(tungstenpterin) cofactor biosynthesis
- tungstate [extracellular space] + H2O [cytosol] + ATP [cytosol] => tungstate [cytosol] + ADP [cytosol] + Phosphate [cytosol] + H+ [cytosol]. tungstate transport via ABC system (periplasm) (EC 7.3.2.g), encoded by KFI08568.1 or KFI08566.1.

arsenic detoxification (yeast)
- Arsenite [cytosol] + H+ [extracellular space] <=> Arsenite [extracellular space] + H+ [cytosol]. arsenite:proton antiport, encoded by KFI06953.1.

superpathway of carotenoid biosynthesis in plants
- (9Z,7'Z,9'Z)-7,8-dihydro-psi,psi-carotene + Ubiquinone-8 <=> 7,9,7',9'-Tetra-cis-lycopene + Ubiquinol-8 in the cytosol. zeta-carotene desaturase, encoded by KFI07709.1.

methylerythritol phosphate pathway I
- Oxidized-flavodoxins + H2O + 1-Hydroxy-2-methyl-2-butenyl 4-diphosphate <=> Reduced-flavodoxins + 2 H+ + 2-C-methyl-D-erythritol2-4-cyclodiphosphate in the cytosol. rxn43581_c0 (EC 1.17.7.3), encoded by KFI06738.1.

lipoate biosynthesis and incorporation III (Bacillus)
- Gcv-H + Octanoyl-ACP <=> N(6)-octanoyl-L-lysine residue + H+ + ACP in the cytosol. octanoyl:GcvH transferase (EC 2.3.1.181), encoded by KFI05288.1.

L-lysine degradation VII
- H2O2 + 2-Oxo-6-aminocaproate => 5-Aminopentanoate + H2O + CO2 in the cytosol. RXN-8243, no gene assigned.

pyridoxal 5'-phosphate biosynthesis II
- L-Glutamine + ribose-5-phosphate + Glyceraldehyde3-phosphate => 3 H2O + Phosphate + Pyridoxal phosphate + L-Glutamate + H+ in the cytosol. pyridoxal 5'-phosphate synthase (glutamine hydrolyzing) (EC 4.3.3.6), no gene assigned.

superpathway of fatty acid biosynthesis II (plant)
- NADPH + H+ + Acetoacetyl-ACP => Beta-3-hydroxybutyryl-ACPs + NADP in the cytosol. acetoacetyl-[acyl-carrier protein] reductase (EC 1.1.1.100), no gene assigned.

fatty acid elongation -- saturated
- Beta-3-hydroxybutyryl-ACPs => Crotonyl-ACPs + H2O in the cytosol. beta-hydroxybutyryl acyl carrier protein dehydrase (EC 4.2.1.58), no gene assigned.

palmitate biosynthesis I (animals and fungi)
- NADPH + H+ + Crotonyl-ACPs => NADP + Butyryl-ACP in the cytosol. Crotonyl-[acyl-carrier protein] reductase (NADP) (EC 1.3.1.39), no gene assigned.

superpathway of pentose and pentitol degradation
- Glycolaldehyde + an oxidized electron carrier => H+ + Glycolate + A(H2) in the cytosol. rxn41185_c0 (EC 1.2.99.-), no gene assigned.

mixed acid fermentation
- Phosphate + Oxaloacetate => Phosphoenolpyruvate + H2CO3 in the cytosol. phosphate:oxaloacetate carboxy-lyase (phosphorylating) (EC 4.1.1.31), no gene assigned.

L-methionine biosynthesis I
- Dehydroalanine => 2-iminiopropanoate in the cytosol. rxn41492_c0, no gene assigned.
- H2O + 2-iminiopropanoate => NH3 + Pyruvate in the cytosol. rxn44493_c0, no gene assigned.

L-cysteine degradation II
- L-Cysteine => H+ + H2S + Dehydroalanine in the cytosol. rxn47875_c0, no gene assigned.